Dioxin degradation in Bacillus amyloliquefaciens (strain ATCC 23350 / DSM 7 / BCRC 11601 / NBRC 15535 / NRRL B-14393)
Subsystem of Path2Models BMID000000141867, a genome-scale metabolic model of Bacillus amyloliquefaciens (strain ATCC 23350 / DSM 7 / BCRC 11601 / NBRC 15535 / NRRL B-14393). It holds 1 reaction and 1 gene.
The model assigns no subsystems; reactions are grouped by the KEGG pathway of their KEGG reaction, so a group may be only a fragment of its pathway. Arrows are two-way because the pipeline did not curate directions.

reaction | equation | compartment | EC | gene rule | PMID
R03966 | (3E)-2-oxohex-3-enedioate <=> (3E)-2-oxohex-3-enedioate | intracellular | 5.3.2.-, 5.3.2.6 | BAMF_3580 | -